m-cresol degradation in an organism or community that the file does not name
Subsystem of Mada106 (Talon-Jost/SynCom), a genome-scale metabolic model of an organism or community that the file does not name. It holds 5 reactions and 5 genes.

reaction | equation | compartment | EC | gene rule | PMID
rxn01902_c0: Phenylethylalcohol:NAD+ oxidoreductase | NAD + 2-phenylethanol ⇌ H+ + NADH + alpha-Tolualdehyde | cytosol | 1.1.1.1 | gnl_DSMZ_unitig_0_quiver_consensus_2879521_2878382 | -
rxn02996_c0: 4-Hydroxyphenylethanol:NAD+ oxidoreductase | NAD + Tyrosol ⇌ H+ + NADH + 4-Hydroxyphenylacetaldehyde | cytosol | 1.1.1.1 | gnl_DSMZ_unitig_0_quiver_consensus_2879521_2878382 | -
rxn03601_c0: p-Methylbenzaldehyde:NADP+ oxidoreductase | H2O + NADP + p-Tolualdehyde ⇌ 2 H+ + NADPH + Toluate | cytosol | 1.2.1.28 | gnl_DSMZ_unitig_0_quiver_consensus_1021411_1022826 or gnl_DSMZ_unitig_0_quiver_consensus_1032980_1034398 or gnl_DSMZ_unitig_0_quiver_consensus_2459042_2457567 or gnl_DSMZ_unitig_0_quiver_consensus_2879809_2881311 | -
rxn03934_c0: rxn03934 | H2O + NADP + o-Tolualdehyde ⇌ 2 H+ + NADPH + o-Toluate | cytosol | 1.2.1.28 | gnl_DSMZ_unitig_0_quiver_consensus_1021411_1022826 or gnl_DSMZ_unitig_0_quiver_consensus_1032980_1034398 or gnl_DSMZ_unitig_0_quiver_consensus_2459042_2457567 or gnl_DSMZ_unitig_0_quiver_consensus_2879809_2881311 | -
rxn03935_c0: rxn03935 | H2O + NADP + m-Tolualdehyde ⇌ 2 H+ + NADPH + m-toluate | cytosol | 1.2.1.28 | gnl_DSMZ_unitig_0_quiver_consensus_1021411_1022826 or gnl_DSMZ_unitig_0_quiver_consensus_1032980_1034398 or gnl_DSMZ_unitig_0_quiver_consensus_2459042_2457567 or gnl_DSMZ_unitig_0_quiver_consensus_2879809_2881311 | -

Genes: gnl_DSMZ_unitig_0_quiver_consensus_2879521_2878382, gnl_DSMZ_unitig_0_quiver_consensus_1021411_1022826, gnl_DSMZ_unitig_0_quiver_consensus_1032980_1034398, gnl_DSMZ_unitig_0_quiver_consensus_2459042_2457567, gnl_DSMZ_unitig_0_quiver_consensus_2879809_2881311